A KEGG organism pathway
Organism: Enterobacter sp. LU1 (Prokaryotes > Bacteria > Enterobacteria > Enterobacter)
Projected from a reference pathway through KEGG orthologs, so not all of it need apply to this organism.
Only part of this genome's gene assignments is listed here.

Reaction sequence 1 (genes listed for only part of it):
1) D-Galactose <=> alpha-D-Galactose (R10619, EC 5.1.3.3). Catalysed by aldose 1-epimerase: galM (FZF21_03230).
2) alpha-D-Galactose => alpha-D-Galactose 1-phosphate. ATP + alpha-D-Galactose <=> ADP + alpha-D-Galactose 1-phosphate (R01092, EC 2.7.1.6). Catalysed by galactokinase: galK (FZF21_03225).
3) alpha-D-Galactose 1-phosphate + UDP-glucose <=> UDP-alpha-D-galactose + D-Glucose 1-phosphate. Reaction R00955.
4) UDP-alpha-D-galactose <=> UDP-glucose. UDP-glucose <=> UDP-alpha-D-galactose (R00291, EC 5.1.3.2). Catalysed by UDP-glucose 4-epimerase: galE (FZF21_03215).

Further reactions:
* D-Galactonate => 2-Dehydro-3-deoxy-D-galactonate. D-Galactonate <=> 2-Dehydro-3-deoxy-D-galactonate + H2O (R03033, EC 4.2.1.6). Catalysed by galactonate dehydratase: dgoD (FZF21_09975).
* D-Tagatose 6-phosphate <=> D-Tagatose 1,6-bisphosphate. D-Tagatose 6-phosphate + ATP <=> D-Tagatose 1,6-bisphosphate + ADP (R03236, EC 2.7.1.11). Catalysed by 6-phosphofructokinase 1: pfkA (FZF21_10645); 6-phosphofructokinase 2: pfkB (FZF21_00970).
* D-Tagatose 1,6-bisphosphate <=> Glycerone phosphate + D-Glyceraldehyde 3-phosphate (R01069, EC 4.1.2.40). Catalysed by tagatose 1,6-diphosphate aldolase GatY/KbaY: kbaY (FZF21_13125).
* D-Tagatose 6-phosphate <=> D-Tagatose 1,6-bisphosphate. CTP + D-Tagatose 6-phosphate <=> CDP + D-Tagatose 1,6-bisphosphate (R03237, EC 2.7.1.11). Catalysed by 6-phosphofructokinase 1: pfkA; 6-phosphofructokinase 2: pfkB.
* D-Tagatose 6-phosphate <=> D-Tagatose 1,6-bisphosphate. UTP + D-Tagatose 6-phosphate <=> UDP + D-Tagatose 1,6-bisphosphate (R03238, EC 2.7.1.11). Catalysed by 6-phosphofructokinase 1: pfkA; 6-phosphofructokinase 2: pfkB.
* D-Tagatose 6-phosphate <=> D-Tagatose 1,6-bisphosphate. ITP + D-Tagatose 6-phosphate <=> IDP + D-Tagatose 1,6-bisphosphate (R03239, EC 2.7.1.11). Catalysed by 6-phosphofructokinase 1: pfkA; 6-phosphofructokinase 2: pfkB.
* D-Galactose <=> D-Tagatose (R13545, EC 5.3.1.4). Catalysed by L-arabinose isomerase: araA (FZF21_06505).
* Lactose => alpha-D-Glucose + D-Galactose. Lactose + H2O <=> alpha-D-Glucose + D-Galactose (R01678, EC 3.2.1.23). Catalysed by evolved beta-galactosidase subunit alpha: ebgA (FZF21_16955).
* alpha-D-Glucose <=> alpha-D-Glucose 6-phosphate. ATP + alpha-D-Glucose <=> ADP + alpha-D-Glucose 6-phosphate (R01786, EC 2.7.1.2). Catalysed by glucokinase: glk (FZF21_17185).
* D-Glucose 1-phosphate <=> UDP-glucose. UTP + D-Glucose 1-phosphate <=> Diphosphate + UDP-glucose (R00289, EC 2.7.7.9). Catalysed by UTP--glucose-1-phosphate uridylyltransferase: galF (FZF21_18420), galU (FZF21_20145).
* D-Glucose 1-phosphate <=> alpha-D-Glucose 6-phosphate (R00959, EC 5.4.2.2). Catalysed by phosphoglucomutase: pgm (FZF21_03485).
* N-Acetyl-D-galactosamine => N-Acetyl-D-galactosamine 6-phosphate. N-Acetyl-D-galactosamine + Protein N(pi)-phospho-L-histidine <=> N-Acetyl-D-galactosamine 6-phosphate + Protein histidine (R08366, EC 2.7.1.-). Catalysed by N-acetylgalactosamine PTS system EIIB component: agaV (FZF21_13155).
* N-Acetyl-D-galactosamine 6-phosphate => D-Galactosamine 6-phosphate. N-Acetyl-D-galactosamine 6-phosphate + H2O <=> D-Galactosamine 6-phosphate + Acetate (R05168, EC 3.5.1.-). Catalysed by N-acetylgalactosamine-6-phosphate deacetylase: nagA (FZF21_13135).

Name of this pathway: Galactose metabolism - Enterobacter sp. LU1
KEGG pathway entl00052
Class: Metabolism > Carbohydrate metabolism

Modules complete in this genome:
* Galactonate degradation, De Ley-Doudoroff pathway, galactonate => glycerate-3P (M00552)
* UDP-Gal biosynthesis, Gal => UDP-Gal (M00554)
